Transport, extracellular in an organism or community that the file does not name (part 6 of 9)
Subsystem of Recon2.2_FBC_trimmed_final (PhysiCelldFBA/dfba_sbml_models), a genome-scale metabolic model of an organism or community that the file does not name. It holds 1338 reactions and 220 genes.
The model file names no subsystems; reactions are grouped by the subsystem or pathway that their identifiers have in BiGG, VMH, KEGG or MetaCyc, so a group may be only a fragment of its pathway.

- L-glutamine [cytoplasm] + sodium(1+) [extracellular space] + L-phenylalanine [extracellular space] => L-glutamine [extracellular space] + sodium(1+) [cytoplasm] + L-phenylalanine [cytoplasm]. Y+LAT2 Utilized transport, encoded by HGNC_11064.
- L-glutamine [extracellular space] + sodium(1+) [extracellular space] + L-phenylalanine [cytoplasm] => L-glutamine [cytoplasm] + sodium(1+) [cytoplasm] + L-phenylalanine [extracellular space]. Y+LAT2 Utilized transport, encoded by HGNC_11064.
- L-glutamine [cytoplasm] + sodium(1+) [extracellular space] + L-tyrosine [extracellular space] => L-glutamine [extracellular space] + sodium(1+) [cytoplasm] + L-tyrosine [cytoplasm]. Y+LAT2 Utilized transport, encoded by HGNC_11064.
- L-glutamine [extracellular space] + sodium(1+) [extracellular space] + L-tyrosine [cytoplasm] => L-glutamine [cytoplasm] + sodium(1+) [cytoplasm] + L-tyrosine [extracellular space]. Y+LAT2 Utilized transport, encoded by HGNC_11064.
- L-glutamine [cytoplasm] + L-leucine [extracellular space] + sodium(1+) [extracellular space] => L-glutamine [extracellular space] + L-leucine [cytoplasm] + sodium(1+) [cytoplasm]. Y+LAT2 Utilized transport, encoded by HGNC_11064.
- L-glutamine [extracellular space] + L-leucine [cytoplasm] + sodium(1+) [extracellular space] => L-glutamine [cytoplasm] + L-leucine [extracellular space] + sodium(1+) [cytoplasm]. Y+LAT2 Utilized transport, encoded by HGNC_11064.
- L-glutamine [cytoplasm] + sodium(1+) [extracellular space] + L-proline [extracellular space] => L-glutamine [extracellular space] + sodium(1+) [cytoplasm] + L-proline [cytoplasm]. Y+LAT2 Utilized transport, encoded by HGNC_11064.
- L-glutamine [extracellular space] + sodium(1+) [extracellular space] + L-proline [cytoplasm] => L-glutamine [cytoplasm] + sodium(1+) [cytoplasm] + L-proline [extracellular space]. Y+LAT2 Utilized transport, encoded by HGNC_11064.
- L-glutamine [cytoplasm] + sodium(1+) [extracellular space] + L-valine [extracellular space] => L-glutamine [extracellular space] + sodium(1+) [cytoplasm] + L-valine [cytoplasm]. Y+LAT2 Utilized transport, encoded by HGNC_11064.
- L-glutamine [extracellular space] + sodium(1+) [extracellular space] + L-valine [cytoplasm] => L-glutamine [cytoplasm] + sodium(1+) [cytoplasm] + L-valine [extracellular space]. Y+LAT2 Utilized transport, encoded by HGNC_11064.
- L-glutamine [cytoplasm] + L-homoserine [extracellular space] + sodium(1+) [extracellular space] => L-glutamine [extracellular space] + L-homoserine [cytoplasm] + sodium(1+) [cytoplasm]. Y+LAT2 Utilized transport, encoded by HGNC_11064.
- L-glutamine [extracellular space] + L-homoserine [cytoplasm] + sodium(1+) [extracellular space] => L-glutamine [cytoplasm] + L-homoserine [extracellular space] + sodium(1+) [cytoplasm]. Y+LAT2 Utilized transport, encoded by HGNC_11064.
- L-glutamine [cytoplasm] + L-isoleucine [extracellular space] + sodium(1+) [extracellular space] => L-glutamine [extracellular space] + L-isoleucine [cytoplasm] + sodium(1+) [cytoplasm]. Y+LAT2 Utilized transport, encoded by HGNC_11064.
- L-glutamine [extracellular space] + L-isoleucine [cytoplasm] + sodium(1+) [extracellular space] => L-glutamine [cytoplasm] + L-isoleucine [extracellular space] + sodium(1+) [cytoplasm]. Y+LAT2 Utilized transport, encoded by HGNC_11064.
- L-glutamine [cytoplasm] + L-lysinium(1+) [extracellular space] => L-glutamine [extracellular space] + L-lysinium(1+) [cytoplasm]. Amino Acid-Polyamine-Organocation (APC) TCDB:2.A.3.8.15, encoded by HGNC_11067.
- L-glutamine [extracellular space] + L-lysinium(1+) [cytoplasm] + sodium(1+) [extracellular space] => L-glutamine [cytoplasm] + L-lysinium(1+) [extracellular space] + sodium(1+) [cytoplasm]. Y+LAT2 Utilized transport, encoded by HGNC_11064.
- L-glutamine [cytoplasm] + ornithine [extracellular space] => L-glutamine [extracellular space] + ornithine [cytoplasm]. Amino Acid-Polyamine-Organocation (APC) TCDB:2.A.3.8.15, encoded by HGNC_11067.
- L-glutamine [extracellular space] + sodium(1+) [extracellular space] + ornithine [cytoplasm] => L-glutamine [cytoplasm] + sodium(1+) [cytoplasm] + ornithine [extracellular space]. Y+LAT2 Utilized transport, encoded by HGNC_11064.
- L-glutamine [cytoplasm] + L-histidine [extracellular space] => L-glutamine [extracellular space] + L-histidine [cytoplasm]. Amino Acid-Polyamine-Organocation (APC) TCDB:2.A.3.8.15, encoded by HGNC_11067.
- L-glutamine [extracellular space] + L-histidine [cytoplasm] + sodium(1+) [extracellular space] => L-glutamine [cytoplasm] + L-histidine [extracellular space] + sodium(1+) [cytoplasm]. Y+LAT2 Utilized transport, encoded by HGNC_11064.
- L-histidine [cytoplasm] + ornithine [extracellular space] <=> L-histidine [extracellular space] + ornithine [cytoplasm]. Y+LAT2 Utilized transport, encoded by HGNC_11064.
- glycine [cytoplasm] + L-histidine [extracellular space] => glycine [extracellular space] + L-histidine [cytoplasm]. Amino Acid-Polyamine-Organocation (APC) TCDB:2.A.3.8.15, encoded by HGNC_11067.
- glycine [extracellular space] + L-methionine [cytoplasm] <=> glycine [cytoplasm] + L-methionine [extracellular space]. Amino Acid-Polyamine-Organocation (APC) TCDB:2.A.3.8.1, encoded by HGNC_11063.
- glycine [extracellular space] + L-tryptophan [cytoplasm] <=> glycine [cytoplasm] + L-tryptophan [extracellular space]. Amino Acid-Polyamine-Organocation (APC) TCDB:2.A.3.8.1, encoded by HGNC_11063.
- glycine [extracellular space] + L-phenylalanine [cytoplasm] <=> glycine [cytoplasm] + L-phenylalanine [extracellular space]. Amino Acid-Polyamine-Organocation (APC) TCDB:2.A.3.8.1, encoded by HGNC_11063.
- glycine [extracellular space] + L-tyrosine [cytoplasm] <=> glycine [cytoplasm] + L-tyrosine [extracellular space]. Amino Acid-Polyamine-Organocation (APC) TCDB:2.A.3.8.1, encoded by HGNC_11063.
- glycine [extracellular space] + L-proline [cytoplasm] <=> glycine [cytoplasm] + L-proline [extracellular space]. Amino Acid-Polyamine-Organocation (APC) TCDB:2.A.3.8.1, encoded by HGNC_11063.
- glycine [extracellular space] + L-valine [cytoplasm] <=> glycine [cytoplasm] + L-valine [extracellular space]. Amino Acid-Polyamine-Organocation (APC) TCDB:2.A.3.8.1, encoded by HGNC_11063.
- glycine [extracellular space] + L-isoleucine [cytoplasm] <=> glycine [cytoplasm] + L-isoleucine [extracellular space]. Amino Acid-Polyamine-Organocation (APC) TCDB:2.A.3.8.1, encoded by HGNC_11063.
- glycine [cytoplasm] + sodium(1+) [extracellular space] + L-serine [extracellular space] => glycine [extracellular space] + sodium(1+) [cytoplasm] + L-serine [cytoplasm]. Y+LAT2 Utilized transport, encoded by HGNC_11064.
- glycine [extracellular space] + sodium(1+) [extracellular space] + L-serine [cytoplasm] => glycine [cytoplasm] + sodium(1+) [cytoplasm] + L-serine [extracellular space]. Y+LAT2 Utilized transport, encoded by HGNC_11064.
- glycine [cytoplasm] + L-methionine [extracellular space] + sodium(1+) [extracellular space] => glycine [extracellular space] + L-methionine [cytoplasm] + sodium(1+) [cytoplasm]. Y+LAT2 Utilized transport, encoded by HGNC_11064.
- glycine [extracellular space] + L-methionine [cytoplasm] + sodium(1+) [extracellular space] => glycine [cytoplasm] + L-methionine [extracellular space] + sodium(1+) [cytoplasm]. Y+LAT2 Utilized transport, encoded by HGNC_11064.
- glycine [cytoplasm] + sodium(1+) [extracellular space] + L-tryptophan [extracellular space] => glycine [extracellular space] + sodium(1+) [cytoplasm] + L-tryptophan [cytoplasm]. Y+LAT2 Utilized transport, encoded by HGNC_11064.
- glycine [extracellular space] + sodium(1+) [extracellular space] + L-tryptophan [cytoplasm] => glycine [cytoplasm] + sodium(1+) [cytoplasm] + L-tryptophan [extracellular space]. Y+LAT2 Utilized transport, encoded by HGNC_11064.
- glycine [cytoplasm] + sodium(1+) [extracellular space] + L-phenylalanine [extracellular space] => glycine [extracellular space] + sodium(1+) [cytoplasm] + L-phenylalanine [cytoplasm]. Y+LAT2 Utilized transport, encoded by HGNC_11064.
- glycine [extracellular space] + sodium(1+) [extracellular space] + L-phenylalanine [cytoplasm] => glycine [cytoplasm] + sodium(1+) [cytoplasm] + L-phenylalanine [extracellular space]. Y+LAT2 Utilized transport, encoded by HGNC_11064.
- glycine [cytoplasm] + sodium(1+) [extracellular space] + L-tyrosine [extracellular space] => glycine [extracellular space] + sodium(1+) [cytoplasm] + L-tyrosine [cytoplasm]. Y+LAT2 Utilized transport, encoded by HGNC_11064.
- glycine [extracellular space] + sodium(1+) [extracellular space] + L-tyrosine [cytoplasm] => glycine [cytoplasm] + sodium(1+) [cytoplasm] + L-tyrosine [extracellular space]. Y+LAT2 Utilized transport, encoded by HGNC_11064.
- glycine [cytoplasm] + L-leucine [extracellular space] + sodium(1+) [extracellular space] => glycine [extracellular space] + L-leucine [cytoplasm] + sodium(1+) [cytoplasm]. Y+LAT2 Utilized transport, encoded by HGNC_11064.
- glycine [extracellular space] + L-leucine [cytoplasm] + sodium(1+) [extracellular space] => glycine [cytoplasm] + L-leucine [extracellular space] + sodium(1+) [cytoplasm]. Y+LAT2 Utilized transport, encoded by HGNC_11064.
- glycine [cytoplasm] + sodium(1+) [extracellular space] + L-proline [extracellular space] => glycine [extracellular space] + sodium(1+) [cytoplasm] + L-proline [cytoplasm]. Y+LAT2 Utilized transport, encoded by HGNC_11064.
- glycine [extracellular space] + sodium(1+) [extracellular space] + L-proline [cytoplasm] => glycine [cytoplasm] + sodium(1+) [cytoplasm] + L-proline [extracellular space]. Y+LAT2 Utilized transport, encoded by HGNC_11064.
- glycine [cytoplasm] + sodium(1+) [extracellular space] + L-valine [extracellular space] => glycine [extracellular space] + sodium(1+) [cytoplasm] + L-valine [cytoplasm]. Y+LAT2 Utilized transport, encoded by HGNC_11064.
- glycine [extracellular space] + sodium(1+) [extracellular space] + L-valine [cytoplasm] => glycine [cytoplasm] + sodium(1+) [cytoplasm] + L-valine [extracellular space]. Y+LAT2 Utilized transport, encoded by HGNC_11064.
- glycine [cytoplasm] + sodium(1+) [extracellular space] + L-threonine [extracellular space] => glycine [extracellular space] + sodium(1+) [cytoplasm] + L-threonine [cytoplasm]. Y+LAT2 Utilized transport, encoded by HGNC_11064.
- glycine [extracellular space] + sodium(1+) [extracellular space] + L-threonine [cytoplasm] => glycine [cytoplasm] + sodium(1+) [cytoplasm] + L-threonine [extracellular space]. Y+LAT2 Utilized transport, encoded by HGNC_11064.
- glycine [cytoplasm] + L-homoserine [extracellular space] + sodium(1+) [extracellular space] => glycine [extracellular space] + L-homoserine [cytoplasm] + sodium(1+) [cytoplasm]. Y+LAT2 Utilized transport, encoded by HGNC_11064.
- glycine [extracellular space] + L-homoserine [cytoplasm] + sodium(1+) [extracellular space] => glycine [cytoplasm] + L-homoserine [extracellular space] + sodium(1+) [cytoplasm]. Y+LAT2 Utilized transport, encoded by HGNC_11064.
- glycine [cytoplasm] + L-isoleucine [extracellular space] + sodium(1+) [extracellular space] => glycine [extracellular space] + L-isoleucine [cytoplasm] + sodium(1+) [cytoplasm]. Y+LAT2 Utilized transport, encoded by HGNC_11064.
- glycine [extracellular space] + L-isoleucine [cytoplasm] + sodium(1+) [extracellular space] => glycine [cytoplasm] + L-isoleucine [extracellular space] + sodium(1+) [cytoplasm]. Y+LAT2 Utilized transport, encoded by HGNC_11064.
- glycine [cytoplasm] + L-lysinium(1+) [extracellular space] => glycine [extracellular space] + L-lysinium(1+) [cytoplasm]. Amino Acid-Polyamine-Organocation (APC) TCDB:2.A.3.8.15, encoded by HGNC_11067.
- glycine [extracellular space] + L-lysinium(1+) [cytoplasm] + sodium(1+) [extracellular space] => glycine [cytoplasm] + L-lysinium(1+) [extracellular space] + sodium(1+) [cytoplasm]. Y+LAT2 Utilized transport, encoded by HGNC_11064.
- glycine [cytoplasm] + ornithine [extracellular space] => glycine [extracellular space] + ornithine [cytoplasm]. Amino Acid-Polyamine-Organocation (APC) TCDB:2.A.3.8.15, encoded by HGNC_11067.
- glycine [extracellular space] + sodium(1+) [extracellular space] + ornithine [cytoplasm] => glycine [cytoplasm] + sodium(1+) [cytoplasm] + ornithine [extracellular space]. Y+LAT2 Utilized transport, encoded by HGNC_11064.
- glycine [extracellular space] + H+ [cytoplasm] + sodium(1+) [extracellular space] <=> glycine [cytoplasm] + H+ [extracellular space] + sodium(1+) [cytoplasm]. transport of Glycine into the cell coupled with co-transport with Sodium and counter transport with proton by SNAT5 transporter., encoded by HGNC_18070.
- myo-inositol [extracellular space] + sodium(1+) [extracellular space] <=> myo-inositol [cytoplasm] + sodium(1+) [cytoplasm]. inositol transport via sodium symport, encoded by HGNC_11038.
- H+ [extracellular space] + myo-inositol [extracellular space] <=> H+ [cytoplasm] + myo-inositol [cytoplasm]. inositol transport in via proton symport, encoded by HGNC_15956.
- myo-inositol [extracellular space] + 2 sodium(1+) [extracellular space] <=> myo-inositol [cytoplasm] + 2 sodium(1+) [cytoplasm]. inositol transport via sodium symport, encoded by HGNC_23091.
- (S)-lactate [extracellular space] + sodium(1+) [extracellular space] <=> (S)-lactate [cytoplasm] + sodium(1+) [cytoplasm]. lactate transport by SMCT1, encoded by HGNC_19119.
- H+ [extracellular space] + (S)-lactate [extracellular space] <=> H+ [cytoplasm] + (S)-lactate [cytoplasm]. L-lactate reversible transport via proton symport, encoded by HGNC_10922 or HGNC_10924 or HGNC_10928 or HGNC_16270.
- (S)-lactate [cytoplasm] + pyruvate [extracellular space] <=> (S)-lactate [extracellular space] + pyruvate [cytoplasm]. Major Facilitator(MFS) TCDB:2.A.1.13.1, encoded by HGNC_10922.
- (S)-lactate [cytoplasm] + propionate [extracellular space] <=> (S)-lactate [extracellular space] + propionate [cytoplasm]. Major Facilitator(MFS) TCDB:2.A.1.13.1, encoded by HGNC_10922.
- butyrate [cytoplasm] + (S)-lactate [extracellular space] <=> butyrate [extracellular space] + (S)-lactate [cytoplasm]. Major Facilitator(MFS) TCDB:2.A.1.13.1, encoded by HGNC_10922.
- butyrate [cytoplasm] + propionate [extracellular space] <=> butyrate [extracellular space] + propionate [cytoplasm]. Major Facilitator(MFS) TCDB:2.A.1.13.1, encoded by HGNC_10922.
- butyrate [extracellular space] + all-trans-retinoate [cytoplasm] <=> butyrate [cytoplasm] + all-trans-retinoate [extracellular space]. Major Facilitator(MFS) TCDB:2.A.1.13.1, no gene assigned.
- (R)-3-hydroxybutyrate [cytoplasm] + butyrate [extracellular space] <=> (R)-3-hydroxybutyrate [extracellular space] + butyrate [cytoplasm]. Major Facilitator(MFS) TCDB:2.A.1.13.1, encoded by HGNC_10922.
- (R)-3-hydroxybutyrate [cytoplasm] + formate [extracellular space] <=> (R)-3-hydroxybutyrate [extracellular space] + formate [cytoplasm]. Major Facilitator(MFS) TCDB:2.A.1.13.1, encoded by HGNC_10922.
- (R)-3-hydroxybutyrate [cytoplasm] + propionate [extracellular space] <=> (R)-3-hydroxybutyrate [extracellular space] + propionate [cytoplasm]. Major Facilitator(MFS) TCDB:2.A.1.13.1, encoded by HGNC_10922.
- (R)-3-hydroxybutyrate [cytoplasm] + (S)-lactate [extracellular space] <=> (R)-3-hydroxybutyrate [extracellular space] + (S)-lactate [cytoplasm]. Major Facilitator(MFS) TCDB:2.A.1.13.1, encoded by HGNC_10922.
- (R)-3-hydroxybutyrate [cytoplasm] + all-trans-retinoate [extracellular space] <=> (R)-3-hydroxybutyrate [extracellular space] + all-trans-retinoate [cytoplasm]. Major Facilitator(MFS) TCDB:2.A.1.13.1, no gene assigned.
- formate [extracellular space] + all-trans-retinoate [cytoplasm] <=> formate [cytoplasm] + all-trans-retinoate [extracellular space]. Major Facilitator(MFS) TCDB:2.A.1.13.1, no gene assigned.
- propionate [extracellular space] + all-trans-retinoate [cytoplasm] <=> propionate [cytoplasm] + all-trans-retinoate [extracellular space]. Major Facilitator(MFS) TCDB:2.A.1.13.1, no gene assigned.
- propionate [cytoplasm] + pyruvate [extracellular space] <=> propionate [extracellular space] + pyruvate [cytoplasm]. Major Facilitator(MFS) TCDB:2.A.1.13.1, encoded by HGNC_10922.
- sodium(1+) [extracellular space] + propionate [extracellular space] <=> sodium(1+) [cytoplasm] + propionate [cytoplasm]. propionate transport by SMCT1, encoded by HGNC_19119.
- D-mannose [extracellular space] + sodium(1+) [extracellular space] <=> D-mannose [cytoplasm] + sodium(1+) [cytoplasm]. D-mannose transport via sodium cotransport, encoded by HGNC_22146 or HGNC_23155.
- D-mannose [extracellular space] <=> D-mannose [cytoplasm]. mannose transport (uniport), encoded by HGNC_11005 or HGNC_11006 or HGNC_11007.
- iodide [extracellular space] + 2 sodium(1+) [extracellular space] <=> iodide [cytoplasm] + 2 sodium(1+) [cytoplasm]. Na+ / iodide cotransport, encoded by HGNC_11040.
- iodide [extracellular space] <=> iodide [cytoplasm]. Iodide uniport, encoded by HGNC_19119.
- ATP(4-) [cytoplasm] + H2O [cytoplasm] + potassium(1+) [extracellular space] + sodium(1+) [cytoplasm] => ADP(3-) [cytoplasm] + H+ [cytoplasm] + potassium(1+) [cytoplasm] + sodium(1+) [extracellular space] + phosphate [cytoplasm]. Na+/K+ exchanging ATPase (EC 3.6.3.9), encoded by (HGNC_14073 and HGNC_804) or (HGNC_14073 and HGNC_808) or (HGNC_799 and HGNC_804) or (HGNC_799 and HGNC_805) or (HGNC_799 and HGNC_806) or (HGNC_799 and HGNC_808) or (HGNC_800 and HGNC_804) or (HGNC_800 and HGNC_805) or (HGNC_800 and HGNC_808) or (HGNC_801 and HGNC_804) or (HGNC_801 and HGNC_805).
- L-glutamate(1-) [extracellular space] + H+ [extracellular space] + potassium(1+) [cytoplasm] + 3 sodium(1+) [extracellular space] => L-glutamate(1-) [cytoplasm] + H+ [cytoplasm] + potassium(1+) [extracellular space] + 3 sodium(1+) [cytoplasm]. Glutamate transport via Na, H symport and K antiport, encoded by HGNC_10939 or HGNC_10940 or HGNC_10941 or HGNC_10944 or HGNC_10945.
- ATP(4-) [cytoplasm] + L-glutamate(1-) [cytoplasm] + H2O [cytoplasm] => ADP(3-) [cytoplasm] + L-glutamate(1-) [extracellular space] + H+ [cytoplasm] + phosphate [cytoplasm]. L-glutamate secretion via secretory vesicle (ATP driven) (EC 3.6.3.21), encoded by HGNC_16703 or HGNC_16704 or HGNC_20151.
- L-glutamate(1-) [extracellular space] + sodium(1+) [extracellular space] => L-glutamate(1-) [cytoplasm] + sodium(1+) [cytoplasm]. Major Facilitator(MFS) TCDB:2.A.18.6.3, no gene assigned.
- L-glutamate(1-) [cytoplasm] + orotate [extracellular space] <=> L-glutamate(1-) [extracellular space] + orotate [cytoplasm]. Orotate-Glutamate Antiport, encoded by HGNC_10971.
- L-glutamate(1-) [extracellular space] + sodium(1+) [extracellular space] + L-proline [cytoplasm] => L-glutamate(1-) [cytoplasm] + sodium(1+) [cytoplasm] + L-proline [extracellular space]. glutamate intake by system ASCT-1 transporter, encoded by HGNC_10942.
- sodium(1+) [extracellular space] <=> sodium(1+) [cytoplasm]. sodium transport (uniport), encoded by HGNC_11036 or HGNC_11038 or HGNC_11040.
- H+ [extracellular space] + sodium(1+) [cytoplasm] <=> H+ [cytoplasm] + sodium(1+) [extracellular space]. sodium proton antiporter (H:NA is 1:1), encoded by HGNC_11071 or HGNC_11072 or HGNC_11073 or HGNC_11077 or HGNC_11078.
- L-homoserine [extracellular space] + sodium(1+) [extracellular space] => L-homoserine [cytoplasm] + sodium(1+) [cytoplasm]. L-homoserine via sodium symport, encoded by HGNC_11057 or HGNC_11060 or HGNC_11061.
- L-homoserine [cytoplasm] + L-serine [extracellular space] <=> L-homoserine [extracellular space] + L-serine [cytoplasm]. Amino Acid-Polyamine-Organocation (APC) TCDB:2.A.3.8.1, encoded by HGNC_11063.
- L-homoserine [cytoplasm] + L-methionine [extracellular space] <=> L-homoserine [extracellular space] + L-methionine [cytoplasm]. Amino Acid-Polyamine-Organocation (APC) TCDB:2.A.3.8.1, encoded by HGNC_11063.
- L-homoserine [cytoplasm] + L-tryptophan [extracellular space] <=> L-homoserine [extracellular space] + L-tryptophan [cytoplasm]. Amino Acid-Polyamine-Organocation (APC) TCDB:2.A.3.8.1, encoded by HGNC_11063 and HGNC_11026.
- L-homoserine [cytoplasm] + L-phenylalanine [extracellular space] <=> L-homoserine [extracellular space] + L-phenylalanine [cytoplasm]. Amino Acid-Polyamine-Organocation (APC) TCDB:2.A.3.8.1, encoded by HGNC_11063 and HGNC_11026.
- L-homoserine [cytoplasm] + L-tyrosine [extracellular space] <=> L-homoserine [extracellular space] + L-tyrosine [cytoplasm]. Amino Acid-Polyamine-Organocation (APC) TCDB:2.A.3.8.1, encoded by HGNC_11063.
- L-homoserine [cytoplasm] + L-leucine [extracellular space] <=> L-homoserine [extracellular space] + L-leucine [cytoplasm]. Amino Acid-Polyamine-Organocation (APC) TCDB:2.A.3.8.1, encoded by HGNC_11063.
- L-homoserine [cytoplasm] + L-proline [extracellular space] <=> L-homoserine [extracellular space] + L-proline [cytoplasm]. Amino Acid-Polyamine-Organocation (APC) TCDB:2.A.3.8.1, encoded by HGNC_11063.
- L-homoserine [cytoplasm] + L-valine [extracellular space] <=> L-homoserine [extracellular space] + L-valine [cytoplasm]. Amino Acid-Polyamine-Organocation (APC) TCDB:2.A.3.8.1, encoded by HGNC_11063.
- L-homoserine [cytoplasm] + L-threonine [extracellular space] <=> L-homoserine [extracellular space] + L-threonine [cytoplasm]. Amino Acid-Polyamine-Organocation (APC) TCDB:2.A.3.8.1, encoded by HGNC_11063.
- L-homoserine [extracellular space] + L-isoleucine [cytoplasm] <=> L-homoserine [cytoplasm] + L-isoleucine [extracellular space]. Amino Acid-Polyamine-Organocation (APC) TCDB:2.A.3.8.1, encoded by HGNC_11063.
- L-homoserine [cytoplasm] + sodium(1+) [extracellular space] + L-serine [extracellular space] => L-homoserine [extracellular space] + sodium(1+) [cytoplasm] + L-serine [cytoplasm]. Y+LAT2 Utilized transport, encoded by HGNC_11064.
- L-homoserine [extracellular space] + sodium(1+) [extracellular space] + L-serine [cytoplasm] => L-homoserine [cytoplasm] + sodium(1+) [cytoplasm] + L-serine [extracellular space]. Y+LAT2 Utilized transport, encoded by HGNC_11064.
- L-homoserine [cytoplasm] + L-methionine [extracellular space] + sodium(1+) [extracellular space] => L-homoserine [extracellular space] + L-methionine [cytoplasm] + sodium(1+) [cytoplasm]. Y+LAT2 Utilized transport, encoded by HGNC_11064.
- L-homoserine [extracellular space] + L-methionine [cytoplasm] + sodium(1+) [extracellular space] => L-homoserine [cytoplasm] + L-methionine [extracellular space] + sodium(1+) [cytoplasm]. Y+LAT2 Utilized transport, encoded by HGNC_11064.
- L-homoserine [cytoplasm] + sodium(1+) [extracellular space] + L-tryptophan [extracellular space] => L-homoserine [extracellular space] + sodium(1+) [cytoplasm] + L-tryptophan [cytoplasm]. Y+LAT2 Utilized transport, encoded by HGNC_11064.
- L-homoserine [extracellular space] + sodium(1+) [extracellular space] + L-tryptophan [cytoplasm] => L-homoserine [cytoplasm] + sodium(1+) [cytoplasm] + L-tryptophan [extracellular space]. Y+LAT2 Utilized transport, encoded by HGNC_11064.
- L-homoserine [cytoplasm] + sodium(1+) [extracellular space] + L-phenylalanine [extracellular space] => L-homoserine [extracellular space] + sodium(1+) [cytoplasm] + L-phenylalanine [cytoplasm]. Y+LAT2 Utilized transport, encoded by HGNC_11064.
- L-homoserine [extracellular space] + sodium(1+) [extracellular space] + L-phenylalanine [cytoplasm] => L-homoserine [cytoplasm] + sodium(1+) [cytoplasm] + L-phenylalanine [extracellular space]. Y+LAT2 Utilized transport, encoded by HGNC_11064.
- L-homoserine [cytoplasm] + sodium(1+) [extracellular space] + L-tyrosine [extracellular space] => L-homoserine [extracellular space] + sodium(1+) [cytoplasm] + L-tyrosine [cytoplasm]. Y+LAT2 Utilized transport, encoded by HGNC_11064.
- L-homoserine [extracellular space] + sodium(1+) [extracellular space] + L-tyrosine [cytoplasm] => L-homoserine [cytoplasm] + sodium(1+) [cytoplasm] + L-tyrosine [extracellular space]. Y+LAT2 Utilized transport, encoded by HGNC_11064.
- L-homoserine [cytoplasm] + L-leucine [extracellular space] + sodium(1+) [extracellular space] => L-homoserine [extracellular space] + L-leucine [cytoplasm] + sodium(1+) [cytoplasm]. Y+LAT2 Utilized transport, encoded by HGNC_11064.
- L-homoserine [extracellular space] + L-leucine [cytoplasm] + sodium(1+) [extracellular space] => L-homoserine [cytoplasm] + L-leucine [extracellular space] + sodium(1+) [cytoplasm]. Y+LAT2 Utilized transport, encoded by HGNC_11064.
- L-homoserine [cytoplasm] + sodium(1+) [extracellular space] + L-proline [extracellular space] => L-homoserine [extracellular space] + sodium(1+) [cytoplasm] + L-proline [cytoplasm]. Y+LAT2 Utilized transport, encoded by HGNC_11064.
- L-homoserine [extracellular space] + sodium(1+) [extracellular space] + L-proline [cytoplasm] => L-homoserine [cytoplasm] + sodium(1+) [cytoplasm] + L-proline [extracellular space]. Y+LAT2 Utilized transport, encoded by HGNC_11064.
- L-homoserine [cytoplasm] + sodium(1+) [extracellular space] + L-valine [extracellular space] => L-homoserine [extracellular space] + sodium(1+) [cytoplasm] + L-valine [cytoplasm]. Y+LAT2 Utilized transport, encoded by HGNC_11064.
- L-homoserine [extracellular space] + sodium(1+) [extracellular space] + L-valine [cytoplasm] => L-homoserine [cytoplasm] + sodium(1+) [cytoplasm] + L-valine [extracellular space]. Y+LAT2 Utilized transport, encoded by HGNC_11064.
- L-homoserine [cytoplasm] + sodium(1+) [extracellular space] + L-threonine [extracellular space] => L-homoserine [extracellular space] + sodium(1+) [cytoplasm] + L-threonine [cytoplasm]. Y+LAT2 Utilized transport, encoded by HGNC_11064.
- L-homoserine [extracellular space] + sodium(1+) [extracellular space] + L-threonine [cytoplasm] => L-homoserine [cytoplasm] + sodium(1+) [cytoplasm] + L-threonine [extracellular space]. Y+LAT2 Utilized transport, encoded by HGNC_11064.
- L-homoserine [cytoplasm] + L-isoleucine [extracellular space] + sodium(1+) [extracellular space] => L-homoserine [extracellular space] + L-isoleucine [cytoplasm] + sodium(1+) [cytoplasm]. Y+LAT2 Utilized transport, encoded by HGNC_11064.
- L-homoserine [extracellular space] + L-isoleucine [cytoplasm] + sodium(1+) [extracellular space] => L-homoserine [cytoplasm] + L-isoleucine [extracellular space] + sodium(1+) [cytoplasm]. Y+LAT2 Utilized transport, encoded by HGNC_11064.
- L-homoserine [cytoplasm] + L-lysinium(1+) [extracellular space] => L-homoserine [extracellular space] + L-lysinium(1+) [cytoplasm]. Amino Acid-Polyamine-Organocation (APC) TCDB:2.A.3.8.15, encoded by HGNC_11067.
- L-homoserine [extracellular space] + L-lysinium(1+) [cytoplasm] + sodium(1+) [extracellular space] => L-homoserine [cytoplasm] + L-lysinium(1+) [extracellular space] + sodium(1+) [cytoplasm]. Y+LAT2 Utilized transport, encoded by HGNC_11064.
- L-homoserine [cytoplasm] + ornithine [extracellular space] => L-homoserine [extracellular space] + ornithine [cytoplasm]. Amino Acid-Polyamine-Organocation (APC) TCDB:2.A.3.8.15, encoded by HGNC_11067.
- L-homoserine [extracellular space] + sodium(1+) [extracellular space] + ornithine [cytoplasm] => L-homoserine [cytoplasm] + sodium(1+) [cytoplasm] + ornithine [extracellular space]. Y+LAT2 Utilized transport, encoded by HGNC_11064.
- L-histidine [extracellular space] + L-homoserine [cytoplasm] => L-histidine [cytoplasm] + L-homoserine [extracellular space]. Amino Acid-Polyamine-Organocation (APC) TCDB:2.A.3.8.15, encoded by HGNC_11067.
- glycine [extracellular space] + L-histidine [cytoplasm] + sodium(1+) [extracellular space] => glycine [cytoplasm] + L-histidine [extracellular space] + sodium(1+) [cytoplasm]. Y+LAT2 Utilized transport, encoded by HGNC_11064.
- L-histidine [extracellular space] + L-serine [cytoplasm] => L-histidine [cytoplasm] + L-serine [extracellular space]. Amino Acid-Polyamine-Organocation (APC) TCDB:2.A.3.8.15, encoded by HGNC_11067.
- L-histidine [cytoplasm] + sodium(1+) [extracellular space] + L-serine [extracellular space] => L-histidine [extracellular space] + sodium(1+) [cytoplasm] + L-serine [cytoplasm]. Y+LAT2 Utilized transport, encoded by HGNC_11064.
- L-histidine [extracellular space] + L-methionine [cytoplasm] => L-histidine [cytoplasm] + L-methionine [extracellular space]. Amino Acid-Polyamine-Organocation (APC) TCDB:2.A.3.8.15, encoded by HGNC_11067.
- L-histidine [cytoplasm] + L-methionine [extracellular space] + sodium(1+) [extracellular space] => L-histidine [extracellular space] + L-methionine [cytoplasm] + sodium(1+) [cytoplasm]. Y+LAT2 Utilized transport, encoded by HGNC_11064.
- L-histidine [extracellular space] + L-tryptophan [cytoplasm] => L-histidine [cytoplasm] + L-tryptophan [extracellular space]. Amino Acid-Polyamine-Organocation (APC) TCDB:2.A.3.8.15, encoded by HGNC_11067.
- L-histidine [cytoplasm] + sodium(1+) [extracellular space] + L-tryptophan [extracellular space] => L-histidine [extracellular space] + sodium(1+) [cytoplasm] + L-tryptophan [cytoplasm]. Y+LAT2 Utilized transport, encoded by HGNC_11064.
- L-histidine [extracellular space] + L-phenylalanine [cytoplasm] => L-histidine [cytoplasm] + L-phenylalanine [extracellular space]. Amino Acid-Polyamine-Organocation (APC) TCDB:2.A.3.8.15, encoded by HGNC_11067.
- L-histidine [cytoplasm] + sodium(1+) [extracellular space] + L-phenylalanine [extracellular space] => L-histidine [extracellular space] + sodium(1+) [cytoplasm] + L-phenylalanine [cytoplasm]. Y+LAT2 Utilized transport, encoded by HGNC_11064.
- L-histidine [extracellular space] + L-tyrosine [cytoplasm] => L-histidine [cytoplasm] + L-tyrosine [extracellular space]. Amino Acid-Polyamine-Organocation (APC) TCDB:2.A.3.8.15, encoded by HGNC_11067.
- L-histidine [cytoplasm] + sodium(1+) [extracellular space] + L-tyrosine [extracellular space] => L-histidine [extracellular space] + sodium(1+) [cytoplasm] + L-tyrosine [cytoplasm]. Y+LAT2 Utilized transport, encoded by HGNC_11064.
- L-histidine [extracellular space] + L-leucine [cytoplasm] => L-histidine [cytoplasm] + L-leucine [extracellular space]. Amino Acid-Polyamine-Organocation (APC) TCDB:2.A.3.8.15, encoded by HGNC_11067.
- L-histidine [cytoplasm] + L-leucine [extracellular space] + sodium(1+) [extracellular space] => L-histidine [extracellular space] + L-leucine [cytoplasm] + sodium(1+) [cytoplasm]. Y+LAT2 Utilized transport, encoded by HGNC_11064.
- L-histidine [extracellular space] + L-proline [cytoplasm] => L-histidine [cytoplasm] + L-proline [extracellular space]. Amino Acid-Polyamine-Organocation (APC) TCDB:2.A.3.8.15, encoded by HGNC_11067.
- L-histidine [cytoplasm] + sodium(1+) [extracellular space] + L-proline [extracellular space] => L-histidine [extracellular space] + sodium(1+) [cytoplasm] + L-proline [cytoplasm]. Y+LAT2 Utilized transport, encoded by HGNC_11064.
- L-histidine [extracellular space] + L-valine [cytoplasm] => L-histidine [cytoplasm] + L-valine [extracellular space]. Amino Acid-Polyamine-Organocation (APC) TCDB:2.A.3.8.15, encoded by HGNC_11067.
- L-histidine [cytoplasm] + sodium(1+) [extracellular space] + L-valine [extracellular space] => L-histidine [extracellular space] + sodium(1+) [cytoplasm] + L-valine [cytoplasm]. Y+LAT2 Utilized transport, encoded by HGNC_11064.
- L-histidine [extracellular space] + L-threonine [cytoplasm] => L-histidine [cytoplasm] + L-threonine [extracellular space]. Amino Acid-Polyamine-Organocation (APC) TCDB:2.A.3.8.15, encoded by HGNC_11067.
- L-histidine [cytoplasm] + sodium(1+) [extracellular space] + L-threonine [extracellular space] => L-histidine [extracellular space] + sodium(1+) [cytoplasm] + L-threonine [cytoplasm]. Y+LAT2 Utilized transport, encoded by HGNC_11064.
- L-histidine [extracellular space] + L-isoleucine [cytoplasm] => L-histidine [cytoplasm] + L-isoleucine [extracellular space]. Amino Acid-Polyamine-Organocation (APC) TCDB:2.A.3.8.15, encoded by HGNC_11067.
- L-histidine [cytoplasm] + L-homoserine [extracellular space] + sodium(1+) [extracellular space] => L-histidine [extracellular space] + L-homoserine [cytoplasm] + sodium(1+) [cytoplasm]. Y+LAT2 Utilized transport, encoded by HGNC_11064.
- L-homoserine [extracellular space] <=> L-homoserine [cytoplasm]. Major Facilitator(MFS) TCDB:2.A.1.44.1, encoded by HGNC_9225.
- sodium(1+) [cytoplasm] + ammonium [extracellular space] <=> sodium(1+) [extracellular space] + ammonium [cytoplasm]. sodium/ammonium proton antiporter, encoded by HGNC_11071 or HGNC_11072 or HGNC_11073.
- L-lysinium(1+) [extracellular space] + sodium(1+) [extracellular space] => L-lysinium(1+) [cytoplasm] + sodium(1+) [cytoplasm]. L-lysine transport in via sodium symport, encoded by HGNC_10969 or HGNC_11047.
- L-lysinium(1+) [cytoplasm] + sodium(1+) [extracellular space] + L-serine [extracellular space] => L-lysinium(1+) [extracellular space] + sodium(1+) [cytoplasm] + L-serine [cytoplasm]. Serine/Lysine Na-dependent exchange (Ser in), encoded by HGNC_11025 and HGNC_11065.
- L-lysinium(1+) [extracellular space] + ornithine [cytoplasm] <=> L-lysinium(1+) [cytoplasm] + ornithine [extracellular space]. Y+LAT2 Utilized transport, encoded by HGNC_11064.
- L-lysinium(1+) [cytoplasm] + L-methionine [extracellular space] + sodium(1+) [extracellular space] => L-lysinium(1+) [extracellular space] + L-methionine [cytoplasm] + sodium(1+) [cytoplasm]. Y+LAT2 Utilized transport, encoded by HGNC_11064.
- L-lysinium(1+) [extracellular space] + L-serine [cytoplasm] => L-lysinium(1+) [cytoplasm] + L-serine [extracellular space]. Amino Acid-Polyamine-Organocation (APC) TCDB:2.A.3.8.15, encoded by HGNC_11067.
- L-lysinium(1+) [cytoplasm] + sodium(1+) [extracellular space] + L-tryptophan [extracellular space] => L-lysinium(1+) [extracellular space] + sodium(1+) [cytoplasm] + L-tryptophan [cytoplasm]. Y+LAT2 Utilized transport, encoded by HGNC_11064.
- L-lysinium(1+) [extracellular space] + L-methionine [cytoplasm] => L-lysinium(1+) [cytoplasm] + L-methionine [extracellular space]. Amino Acid-Polyamine-Organocation (APC) TCDB:2.A.3.8.15, encoded by HGNC_11067.
- L-lysinium(1+) [cytoplasm] + sodium(1+) [extracellular space] + L-phenylalanine [extracellular space] => L-lysinium(1+) [extracellular space] + sodium(1+) [cytoplasm] + L-phenylalanine [cytoplasm]. Y+LAT2 Utilized transport, encoded by HGNC_11064.
- L-lysinium(1+) [extracellular space] + L-tryptophan [cytoplasm] => L-lysinium(1+) [cytoplasm] + L-tryptophan [extracellular space]. Amino Acid-Polyamine-Organocation (APC) TCDB:2.A.3.8.15, encoded by HGNC_11067.
- L-lysinium(1+) [cytoplasm] + sodium(1+) [extracellular space] + L-tyrosine [extracellular space] => L-lysinium(1+) [extracellular space] + sodium(1+) [cytoplasm] + L-tyrosine [cytoplasm]. Y+LAT2 Utilized transport, encoded by HGNC_11064.